Anaplerotic Reactions in an organism or community that the file does not name
Subsystem of lane122s000529_megahit (franciscozorrilla/soil_auxo), a genome-scale metabolic model of an organism or community that the file does not name. It holds 5 reactions and 6 genes.
The model file names no subsystems; reactions are grouped by the subsystem or pathway that their identifiers have in BiGG, VMH, KEGG or MetaCyc, so a group may be only a fragment of its pathway.

1. Isocitrate lyase (ICL), EC 4.1.3.1
   Isocitrate → Glyoxylate + Succinate  (cytosol)
   Genes: k141_195_flag_1_multi_10_9965_len_34781_20

2. Malate synthase (MALS), EC 2.3.3.9
   Acetyl-CoA + Glyoxylate + H2O → Coenzyme A + H+ + L-Malate  (cytosol)
   Genes: k141_195_flag_1_multi_10_9965_len_34781_21

3. Malic enzyme (NADP) (ME2), EC 1.1.1.40
   L-Malate + Nicotinamide adenine dinucleotide phosphate → CO2 + Nicotinamide adenine dinucleotide phosphate - reduced + Pyruvate  (cytosol)
   Genes: k141_195_flag_1_multi_10_9965_len_34781_28

4. Inorganic diphosphatase (PPA), EC 3.6.1.1
   H2O + Diphosphate → H+ + 2 Phosphate  (cytosol)
   Genes: k141_267_flag_0_multi_11_9837_len_20360_3 or k141_435_flag_1_multi_10_9891_len_11139_1

5. Phosphoenolpyruvate carboxykinase (PPCK), EC 4.1.1.49
   ATP + Oxaloacetate → ADP + CO2 + Phosphoenolpyruvate  (cytosol)
   Genes: k141_489_flag_0_multi_12_9958_len_34490_1

Genes: k141_195_flag_1_multi_10_9965_len_34781_20, k141_195_flag_1_multi_10_9965_len_34781_21, k141_195_flag_1_multi_10_9965_len_34781_28, k141_267_flag_0_multi_11_9837_len_20360_3, k141_435_flag_1_multi_10_9891_len_11139_1, k141_489_flag_0_multi_12_9958_len_34490_1